One subsystem of AGORA2 Staphylococcus epidermidis NIHLM037, a genome-scale metabolic model of Staphylococcus epidermidis NIHLM037, version 2.01: 7 reactions and 4 genes.

1. 5-aminosalicylic acid acetylation
   5-Aminosalicylic Acid (Mesalamine) [extracellular space] + Acetyl-CoA [cytosol] -> N-Acetyl-5-Aminosalicylic Acid [extracellular space] + CoA [cytosol]
   Genes: 979210.3.1323_49.peg

2. Glycerone Phosphate Phosphohydrolase (Fostamatinib)
   O2 [extracellular space] + R788 (Fostamatinib) [extracellular space] -> CO2 [extracellular space] + H+ [cytosol] + phosphate [cytosol] + R406 [extracellular space]
   Genes: 979210.3.1379.peg

3. Chloramphenicol Microbiota nitroreduction
   Chloramphenicol + H+ + NADPH <-> H2O + NADP+ + Nitrosochloramphenicol  (cytosol)
   Genes: 979210.3.1841.peg

4. Clonazepam Microbiota nitroreduction
   Clonazepam + 3 H+ + 3 NADPH <-> 7-Aminoclonazepam + 2 H2O + 3 NADP+  (cytosol)
   Genes: 979210.3.1841.peg

5. Cytidine Deaminase (Gemcitabine)
   Gemcitabine + H2O + H+ -> 2,2-Difluorodeoxyuridine + Ammonium  (cytosol)
   Genes: 979210.3.1081.peg

6. 5-aminosalicylic acid acetylation
   Acetyl-CoA [cytosol] + Isoniazid [extracellular space] <-> N-Acetylisoniazid [extracellular space] + CoA [cytosol]
   Genes: 979210.3.1323_49.peg

7. Nitrazepam Microbiota nitroreduction
   3 H+ + 3 NADPH + Nitrazepam, Benzalin, Neozepam <-> 7-Amino Nitrozepam + 2 H2O + 3 NADP+  (cytosol)
   Genes: 979210.3.1841.peg

Subsystem: Drug metabolism